A KEGG organism pathway
Organism: Capnocytophaga sp. FDAARGOS_737 (Prokaryotes > Bacteria > Bacteroidota > Capnocytophaga)
Projected from a reference pathway through KEGG orthologs, so not all of it need apply to this organism.
Only part of this genome's gene assignments is listed here.

## Reactions
- di-trans,poly-cis-Undecaprenyl diphosphate => di-trans,poly-cis-Undecaprenyl phosphate. di-trans,poly-cis-Undecaprenyl diphosphate + H2O <=> di-trans,poly-cis-Undecaprenyl phosphate + Orthophosphate (R05627, EC 3.6.1.27). Catalysed by undecaprenyl-diphosphatase: FOC45_07745; undecaprenyl-diphosphatase: FOC45_01780.
- UDP-N-acetyl-D-glucosamine + di-trans,poly-cis-Undecaprenyl phosphate => N-Acetyl-alpha-D-glucosaminyl-diphospho-ditrans,octacis-undecaprenol. UDP-N-acetyl-D-glucosamine + di-trans,poly-cis-Undecaprenyl phosphate <=> N-Acetyl-alpha-D-glucosaminyl-diphospho-ditrans,octacis-undecaprenol + UMP (R12859, EC 2.7.8.33). Catalysed by UDP-GlcNAc:undecaprenyl-phosphate/decaprenyl-phosphate GlcNAc-1-phosphate transferase: FOC45_01690.

The pathway described above: Teichoic acid biosynthesis - Capnocytophaga sp. FDAARGOS_737
KEGG pathway capf00552
Class: Metabolism > Glycan biosynthesis and metabolism
